Exchange and demand reactions in an organism or community that the file does not name
Subsystem of LF_bin_15_pep (JianfengLiu1/Biohydrogen_GEMs_iMeta), a genome-scale metabolic model of an organism or community that the file does not name. It holds 158 reactions.

Boundary reactions, extracellular space, leaves the system: 2-Oxobutanoate; 4-Aminobenzoate; 6-Phospho-D-gluconate; L-alanine-D-glutamate-meso-2,6-diaminoheptanedioate; 3 hydroxyhexanoic acid; Acetate; Acetoacetate; Acetaldehyde; N-Acetyl-D-glucosamine 1-phosphate; R Acetoin; Ala L asp L; Ala L glu L; Ala-L-Thr-L; L-Alanine; Ala-Gln; Ala-His; Ala-Leu; D-Alanyl-D-alanine; L-alanylglycine; AMP; N-Acetyl-D-glucosamine(anhydrous)N-Acetylmuramic acid; L-Arginine; L-Asparagine; L-Aspartate; Benzoate; Cellobiose; Cys Gly; Methanethiol; Choline; Citrate; CO2; Carbon monoxide; L-Cysteine; Deoxycytidine; Deoxyribose; Formaldehyde; Fe(III)dicitrate; Ferrypyoverdine P putida KT2440 specific; Glycolaldehyde; L-Glutamine; L-Glutamate; Gly asn L; Gly asp L; Gly-Cys; Glycine; Gly-Gln; Gly glu L; Gly-Leu; Gly-Met; Gly-Phe; Gly pro L C7H12N2O3; Gly-Tyr; Glycine betaine; Glycolate; Glycine-glycine-glutamine tripeptide; Reduced glutathione; Guanine; Bicarbonate; Hexadecanoate (n-C16:0); Hexadecenoate (n-C16:1); L-Histidine; Hexanoate (n-C6:0); L-Isoleucine; Indole; Myo-Inositol; Iron bound extracellular staphyloferrin A; Iron bound extracellular staphyloferrin B; D-Lactate; L-Lactate; L-Leucine; L-Lysine; Lysine-glutamine-glycine tripeptide; Methanol; Met L ala L C8H16N2O3S; L-Methionine; L Methionine S oxide; Methanesulfonate; NMN; Novobiocin; O2; Octadecenoate (n-C18:1); Octanoate (n-C8:0); L-Phenylalanine; (R)-Pantothenate; Propanoyl phosphate; L-Proline; Proline-histidine-glutamine tripeptide; O-Phospho-L-serine; Putrescine; Pyoverdine P putida specific; D-Ribose; L-Serine; Serine-glutamine-glycine tripeptide; Spermidine; Staphyloferrin A; Staphyloferrin B; Taurine; Tagatose; Thiamin; L-Threonine; Thymine; Alpha,alpha'-Trehalose 6-phosphate; L-Tryptophan; Tetradecanoate (n-C14:0); L-Tyrosine; Undecaprenyl diphosphate; Undecaprenyl phosphate; Uracil; L-Valine; Xanthine; Maltose; D-Galacturonate; GLCN; L-Arabinose; Xylose; D-Mannitol; Glycerol; Succinate; Coniferol; Formate; D-Fructose; D-Mannose; Ornithine; TRHL; Pyruvate; Methanamine; Oxalate; Sucrose; Galactose; Xylan.
Boundary reactions, extracellular space, both ways: Calcium; Cadmium; Chloride; Co2+; Copper; Fe2+; Iron (Fe3+); H2O; Hydrogen sulfide; H+; Hydroxylamine; Potassium; Magnesium; Manganese; Molybdate; Sodium; Ammonium; Nitrate; Phosphate; Selenate; Selenite; Sulfite; Sulfate; Thiosulfate; Zinc.
Boundary reactions, cytosol, leaves the system: Aminoacetaldehyde; Siroheme; Glycolaldehyde.